Path2Models BMID000000141932: Lysine biosynthesis
Organism: Rhizobium fredii (strain HH103)
15 reactions and 22 genes.
The model assigns no subsystems; reactions are grouped by the KEGG pathway of their KEGG reaction, so a group may be only a fragment of its pathway. Arrows are two-way because the pipeline did not curate directions.

1. ATP:L-aspartate 4-phosphotransferase, EC 2.7.2.4
   ATP + L-aspartate(1-) ⇌ 4-phosphonato-L-aspartic acid(2-) + ADP  (intracellular)
   Genes: SFHH103_02584

2. L-Aspartate-4-semialdehyde:NADP+ oxidoreductase (phosphorylating), EC 1.2.1.11
   H(+) + 4-phosphonato-L-aspartic acid(2-) + NADPH ⇌ L-aspartate 4-semialdehyde + NADP(+) + phosphate  (intracellular)
   Genes: SFHH103_03469

3. L-Homoserine:NAD+ oxidoreductase, EC 1.1.1.3
   H(+) + NADH(2-) + L-aspartate 4-semialdehyde ⇌ L-homoserine zwitterion + NAD(+)  (intracellular)
   Genes: SFHH103_01301 or SFHH103_06563

4. L-homoserine:NADP+ oxidoreductase, EC 1.1.1.3
   H(+) + L-aspartate 4-semialdehyde + NADPH ⇌ L-homoserine zwitterion + NADP(+)  (intracellular)
   Genes: SFHH103_01301 or SFHH103_06563

5. 2,3,4,5-Tetrahydrodipicolinate:NADP+ oxidoreductase, EC 1.3.1.26
   H(+) + NADPH + (S)-2,3-dihydrodipicolinate ⇌ (S)-2,3,4,5-tetrahydrodipicolinate(2-) + NADP(+)  (intracellular)
   Genes: SFHH103_03660

6. 2,3,4,5-Tetrahydrodipicolinate:NAD+ oxidoreductase, EC 1.3.1.26
   H(+) + NADH(2-) + (S)-2,3-dihydrodipicolinate ⇌ (S)-2,3,4,5-tetrahydrodipicolinate(2-) + NAD(+)  (intracellular)
   Genes: SFHH103_03660

7. Succinyl-CoA:2,3,4,5-tetrahydropyridine-2,6-dicarboxylate N-succinyltransferase, EC 2.3.1.117
   H2O + (S)-2,3,4,5-tetrahydrodipicolinate(2-) + succinyl-CoA(5-) ⇌ CoA + L-2-succinylamino-6-oxoheptanedioate(3-)  (intracellular)
   Genes: SFHH103_00068

8. N-Succinyl-L-2,6-diaminoheptanedioate:2-oxoglutarate amino-transferase, EC 2.6.1.17
   L-2-succinylamino-6-oxoheptanedioate(3-) + L-glutamate ⇌ N-(3-carboxylatopropionyl)-LL-2,6-diaminopimelate(2-) + 2-oxoglutarate  (intracellular)
   Genes: SFHH103_00172

9. N-Succinyl-LL-2,6-diaminoheptanedioate amidohydrolase, EC 3.5.1.18
   succinate(2-) + (2S,6S)-2,6-diaminopimelic acid dizwitterion ⇌ N-(3-carboxylatopropionyl)-LL-2,6-diaminopimelate(2-) + H2O  (intracellular)
   Genes: SFHH103_00061

10. L-aspartate-4-semialdehyde hydro-lyase [adding pyruvate and cyclizing; (2S,4S)-4-hydroxy-2,3,4,5-tetrahydrodipicolinate-forming], EC 4.3.3.-, 4.3.3.7
   pyruvate + L-aspartate 4-semialdehyde ⇌ H(+) + H2O + (4S)-4-hydroxy-2,3,4,5-tetrahydro-(2S)-dipicolinate  (intracellular)
   Genes: SFHH103_01197 or SFHH103_03028 or SFHH103_04922 or SFHH103_05084 or SFHH103_05500 or SFHH103_06350 or SFHH103_06824

11. UDP-N-acetylmuramoyl-L-alanyl-D-glutamyl-meso-2,6-diaminoheptanedioate:D-alanyl-D-alanine ligase(ADP-forming), EC 6.3.2.10, 6.3.2.15
   H(+) + UDP-N-acetylmuramoyl-L-alanyl-D-glutamyl-6-carboxy-L-lysyl-D-alanyl-D-alanine + ADP + phosphate ⇌ UDP-N-acetylmuramoyl-L-alanyl-D-gamma-glutamyl-meso-2,6-diaminoheptanedioate(4-) + ATP + D-alanyl-D-alanine  (intracellular)
   Genes: SFHH103_02010

12. UDP-N-acetylmuramoyl-L-alanyl-D-glutamate:(L)-meso-2,6-diaminoheptanedioate gamma-ligase (ADP-forming), EC 6.3.2.13
   H(+) + UDP-N-acetylmuramoyl-L-alanyl-D-gamma-glutamyl-meso-2,6-diaminoheptanedioate(4-) + ADP + phosphate ⇌ ATP + meso-2,6-diaminopimelic acid dizwitterion + UDP-N-acetylmuramoyl-L-alanyl-D-glutamate(4-)  (intracellular)
   Genes: SFHH103_02011

13. LL-2,6-Diaminoheptanedioate 2-epimerase, EC 5.1.1.7
   (2S,6S)-2,6-diaminopimelic acid dizwitterion ⇌ meso-2,6-diaminopimelic acid dizwitterion  (intracellular)
   Genes: SFHH103_03250

14. meso-2,6-diaminoheptanedioate carboxy-lyase (L-lysine-forming), EC 4.1.1.20
   H(+) + meso-2,6-diaminopimelic acid dizwitterion ⇌ CO(2) + L-lysinium(1+)  (intracellular)
   Genes: SFHH103_02621 or SFHH103_04317

15. 2-Hydroxybutane-1,2,4-tricarboxylate hydro-lyase, EC 4.2.1.114, 4.2.1.36, 4.2.1.79
   H2O + but-1-ene-1,2,4-tricarboxylate ⇌ (2R)-homocitrate  (intracellular)
   Genes: SFHH103_03259 or SFHH103_06371

Genes: SFHH103_02584, SFHH103_03469, SFHH103_01301, SFHH103_06563, SFHH103_02010, SFHH103_01197, SFHH103_03028, SFHH103_04922, SFHH103_05084, SFHH103_05500, SFHH103_06350, SFHH103_06824, SFHH103_03660, SFHH103_00068, SFHH103_00172, SFHH103_00061, SFHH103_03250, SFHH103_02621, SFHH103_04317, SFHH103_02011, SFHH103_03259, SFHH103_06371